Tryptophan metabolism in Salmonella enterica subsp enterica serovar Newport str CVM 21550
Subsystem of AGORA2 Salmonella enterica subsp enterica serovar Newport str CVM 21550, a genome-scale metabolic model of Salmonella enterica subsp enterica serovar Newport str CVM 21550, version 2.01. It holds 16 reactions and 23 genes.

reaction | equation | compartment | EC | gene rule | PMID
5-Hydroxy-L-Tryptophan Decarboxy-Lyase | 5-hydroxy-L-tryptophan + H+ => CO2 + Serotonin | cytosol | 4.1.1.28 | WP_001005548.1 or SEEN550_RS22575 | -
5-Hydroxykynurenamine Decarboxy-Lyase | 5-hydroxykynurenine + H+ => 5-Hydroxykynurenamine + CO2 | cytosol | 4.1.1.28 | WP_001005548.1 or SEEN550_RS22575 | -
Acetyl Coenzyme A C-Acetyltransferase | 2 Acetyl-CoA <=> Acetoacetyl-CoA + CoA | cytosol | 2.3.1.9 | (SEEN550_RS23475 or SEEN550_RS07065) or (SEEN550_RS03880 or SEEN550_RS23475 or SEEN550_RS07065) | -
anthranilate synthase | chorismate + L-glutamine => anthranilate + L-glutamate + H+ + Pyruvate | cytosol | 4.1.3.27 | 796733.3.4183_1.peg or 796733.3.4184_2_5.peg | -
anthranilate phosphoribosyltransferase | anthranilate + 5-Phospho-alpha-D-ribose 1-diphosphate => Diphosphate + N-(5-Phospho-D-ribosyl)anthranilate | cytosol | 2.4.2.18 | 796733.3.4184_2_5.peg | -
phosphoribosylanthranilate isomerase | N-(5-Phospho-D-ribosyl)anthranilate <=> 1-(2-Carboxyphenylamino)-1-deoxy-D-ribulose 5-phosphate | cytosol | 5.3.1.24 | 796733.3.4185_9_6.peg | -
indole-3-glycerol-phosphate synthase | 1-(2-Carboxyphenylamino)-1-deoxy-D-ribulose 5-phosphate + H+ => C-(3-Indolyl)-glycerol 3-phosphate + CO2 + H2O | cytosol | 4.1.1.48 | 796733.3.4185_9_6.peg | -
tryptophan synthase (indoleglycerol phosphate) | C-(3-Indolyl)-glycerol 3-phosphate + L-serine => Glyceraldehyde 3-phosphate + H2O + L-tryptophan | cytosol | 4.2.1.20 | 796733.3.4186_11.peg or 796733.3.4187_10.peg | -
(1S,2R)-1-C-(indol-3-yl)glycerol 3-phosphate | C-(3-Indolyl)-glycerol 3-phosphate <=> Glyceraldehyde 3-phosphate + Indole | cytosol | 4.2.1.20 | (SEEN550_RS10655 and SEEN550_RS10650) or SEEN550_RS18035 | -
tryptophan synthase (indole) | Indole + L-serine => H2O + L-tryptophan | cytosol | 4.2.1.122, 4.2.1.20 | (SEEN550_RS10655 and SEEN550_RS10650) or SEEN550_RS18035 | -
L-Tryptophan Decarboxy-Lyase | H+ + L-tryptophan => CO2 + Tryptamine | cytosol | 4.1.1.28 | WP_001005548.1 or SEEN550_RS22575 | -
anthranilate synthase 2 | chorismate + Ammonium => anthranilate + H2O + H+ + Pyruvate | cytosol | 4.1.3.27 | (SEEN550_RS10665 and SEEN550_RS10670) or (WP_000052223.1 or SEEN550_RS18055) | -
5-(2-Formylethyl)-4,6-dihydroxypicolinate: NADP+ Oxidoreductase | 5-(beta-Formylethyl)-4,6-dihydroxypicolinate + H2O + NADP+ <=> 5-(beta-Carboxyethyl)-4,6-dihydroxypicolinate + 2 H+ + NADPH | cytosol | - | WP_001289141.1 or WP_000799940.1 or SEEN550_RS25745 | -
5-(2-Formylethyl)-4,6-dihydroxypicolinate: NAD+ Oxidoreductase | 5-(beta-Formylethyl)-4,6-dihydroxypicolinate + H2O + NAD+ <=> 5-(beta-Carboxyethyl)-4,6-dihydroxypicolinate + 2 H+ + NADH | cytosol | - | WP_001289141.1 or WP_000799940.1 or SEEN550_RS25745 | -
Catalase | 2 3-hydroxyanthranilate + 4 O2 => Cinnavalininate + 2 Hydrogen peroxide + 4 H+ + 2 superoxide | cytosol | 1.11.1.6 | SEEN550_RS12835 or SEEN550_RS22635 | -
Picolinic Acid Decarboxylase | cis,cis-2-amino-3-(3-oxoprop-1-enyl)but-2-enedioate + H+ => 2-aminomuconate 6-semialdehyde(1-) + CO2 | cytosol | 4.1.1.45 | WP_001265689.1 | -

Genes: WP_001005548.1, SEEN550_RS22575, SEEN550_RS23475, SEEN550_RS07065, SEEN550_RS03880, 796733.3.4184_2_5.peg, 796733.3.4183_1.peg, SEEN550_RS10665, SEEN550_RS10670, WP_000052223.1, SEEN550_RS18055, WP_001289141.1, WP_000799940.1, SEEN550_RS25745, SEEN550_RS12835, SEEN550_RS22635, 796733.3.4185_9_6.peg, WP_001265689.1, 796733.3.4186_11.peg, 796733.3.4187_10.peg, SEEN550_RS10655, SEEN550_RS10650, SEEN550_RS18035